Carotenoid biosynthesis - Rhodopseudomonas palustris HaA2
KEGG pathway rpb00906
Organism: Rhodopseudomonas palustris HaA2 (Prokaryotes > Bacteria > Alphaproteobacteria > Rhodopseudomonas)
The steps and any description are KEGG's general ones. This genome's genes are matched to them by orthology.
Class: Metabolism > Metabolism of terpenoids and polyketides

Lycopene biosynthesis, geranylgeranyl-PP => lycopene (module M00097, complete in this genome):
1) Geranylgeranyl diphosphate => Prephytoene diphosphate. 2 Geranylgeranyl diphosphate <=> Diphosphate + Prephytoene diphosphate (R02065, EC 2.5.1.32). Catalysed by 15-cis-phytoene synthase: RPB_2729, RPB_4010.
2) Prephytoene diphosphate => 15-cis-Phytoene. Prephytoene diphosphate <=> Diphosphate + 15-cis-Phytoene (R04218, EC 2.5.1.32). Catalysed by 15-cis-phytoene synthase: RPB_2729, RPB_4010.
3) 15-cis-Phytoene => 15,9'-dicis-Phytofluene. Reaction R09653. No gene is listed for this step.
4) 15,9'-dicis-Phytofluene => 9,15,9'-tricis-zeta-Carotene. Reaction R09654. No gene is listed for this step.
5) 9,15,9'-tricis-zeta-Carotene => 9,9'-dicis-zeta-Carotene. Reaction R09655. No gene is listed for this step.
6) 9,9'-dicis-zeta-Carotene => 7,9,9'-tricis-Neurosporene. Reaction R09656. No gene is listed for this step.
7) 7,9,9'-tricis-Neurosporene => 7,9,7',9'-tetracis-Lycopene. Reaction R09658. No gene is listed for this step.
8) 7,9,7',9'-tetracis-Lycopene => Lycopene. Reaction R07512. No gene is listed for this step.
9) From the product of step 2: 15-cis-Phytoene => all-trans-Phytofluene. 15-cis-Phytoene + Acceptor <=> all-trans-Phytofluene + Reduced acceptor (R09692, EC 1.3.99.28, 1.3.99.29, 1.3.99.31). Catalysed by phytoene desaturase: RPB_4011.
10) all-trans-Phytofluene => all-trans-zeta-Carotene. all-trans-Phytofluene + Acceptor <=> all-trans-zeta-Carotene + Reduced acceptor (R04787, EC 1.3.99.28, 1.3.99.29, 1.3.99.31). Catalysed by phytoene desaturase: RPB_4011.
11) all-trans-zeta-Carotene => all-trans-Neurosporene. all-trans-zeta-Carotene + Reduced acceptor + Oxygen <=> all-trans-Neurosporene + 2 H2O + Acceptor (R04798, EC 1.3.99.26, 1.3.99.28, 1.3.99.31). Catalysed by phytoene desaturase: RPB_4011.
12) all-trans-Neurosporene => Lycopene. all-trans-Neurosporene + Reduced acceptor + Oxygen <=> Lycopene + Acceptor + 2 H2O (R04800, EC 1.3.99.26, 1.3.99.31). Catalysed by phytoene desaturase: RPB_4011.

Spirilloxanthin biosynthesis, bacteria, lycopene => spirilloxanthin (module M01039, complete in this genome):
1) Lycopene => 1-Hydroxy-1,2-dihydrolycopene. Lycopene + H2O <=> 1-Hydroxy-1,2-dihydrolycopene (R07519, EC 4.2.1.131). Catalysed by carotenoid 1,2-hydratase: RPB_4006.
2) 1-Hydroxy-1,2-dihydrolycopene => 3,4-Dehydrorhodopin. 1-Hydroxy-1,2-dihydrolycopene + Acceptor <=> 3,4-Dehydrorhodopin + Reduced acceptor (R07520, EC 1.3.99.27). Catalysed by 1-hydroxycarotenoid 3,4-desaturase: RPB_4005.
3) 3,4-Dehydrorhodopin => Anhydrorhodovibrin. 3,4-Dehydrorhodopin + S-Adenosyl-L-methionine <=> Anhydrorhodovibrin + S-Adenosyl-L-homocysteine (R07521, EC 2.1.1.210). Catalysed by demethylspheroidene O-methyltransferase: RPB_4003.
4) Anhydrorhodovibrin => Rhodovibrin. Anhydrorhodovibrin + H2O <=> Rhodovibrin (R07522, EC 4.2.1.131). Catalysed by carotenoid 1,2-hydratase: RPB_4006.
5) Rhodovibrin <=> Hydroxyspirilloxanthin (R07523, EC 1.3.99.27). Catalysed by 1-hydroxycarotenoid 3,4-desaturase: RPB_4005.
6) Hydroxyspirilloxanthin => Spirilloxanthin. Hydroxyspirilloxanthin + S-Adenosyl-L-methionine <=> Spirilloxanthin + S-Adenosyl-L-homocysteine (R07524, EC 2.1.1.210). Catalysed by demethylspheroidene O-methyltransferase: RPB_4003.

Further reactions:
  gamma-Carotene => 1'-Hydroxy-gamma-carotene. gamma-Carotene + H2O <=> 1'-Hydroxy-gamma-carotene (R07516, EC 4.2.1.131). Catalysed by carotenoid 1,2-hydratase: RPB_4006.
  1'-Hydroxy-1',2'-dihydro-beta,psi-caroten-4'-one => Thiothece-474. 1'-Hydroxy-1',2'-dihydro-beta,psi-caroten-4'-one + S-Adenosyl-L-methionine <=> Thiothece-474 + S-Adenosyl-L-homocysteine (R12753, EC 2.1.1.210). Catalysed by demethylspheroidene O-methyltransferase: RPB_4003.
  Prephytoene diphosphate => 15-cis-Phytoene. Prephytoene diphosphate <=> all-trans-Phytoene + Diphosphate (R07270, EC 2.5.1.32). Catalysed by 15-cis-phytoene synthase: RPB_2729, RPB_4010.
  all-trans-Neurosporene => Chloroxanthin. all-trans-Neurosporene + H2O <=> Chloroxanthin (R07532, EC 4.2.1.131). Catalysed by carotenoid 1,2-hydratase: RPB_4006.
  Chloroxanthin => 3,4-Dihydrospheroidene. Chloroxanthin + S-Adenosyl-L-methionine <=> 3,4-Dihydrospheroidene + S-Adenosyl-L-homocysteine (R07533, EC 2.1.1.210). Catalysed by demethylspheroidene O-methyltransferase: RPB_4003.
  Chloroxanthin <=> Demethylspheroidene (R07534, EC 1.3.99.27). Catalysed by 1-hydroxycarotenoid 3,4-desaturase: RPB_4005.
  Demethylspheroidene => Spheroidene. Demethylspheroidene + S-Adenosyl-L-methionine <=> Spheroidene + S-Adenosyl-L-homocysteine (R07535, EC 2.1.1.210). Catalysed by demethylspheroidene O-methyltransferase: RPB_4003.
  Spheroidene => Hydroxyspheroidene. Spheroidene + H2O <=> Hydroxyspheroidene (R07536, EC 4.2.1.131). Catalysed by carotenoid 1,2-hydratase: RPB_4006.
  Spheroidenone => Hydroxyspheroidenone. Spheroidenone + H2O <=> Hydroxyspheroidenone (R07539, EC 4.2.1.131). Catalysed by carotenoid 1,2-hydratase: RPB_4006.
  1-Hydroxy-1,2-dihydrolycopene => 3,4-Dihydroanhydrorhodovibrin. 1-Hydroxy-1,2-dihydrolycopene + S-Adenosyl-L-methionine <=> 3,4-Dihydroanhydrorhodovibrin + S-Adenosyl-L-homocysteine (R07527, EC 2.1.1.210). Catalysed by demethylspheroidene O-methyltransferase: RPB_4003.
  3,4-Dihydroanhydrorhodovibrin => 3',4'-Dihydrorhodovibrin. 3,4-Dihydroanhydrorhodovibrin + H2O <=> 3',4'-Dihydrorhodovibrin (R07528, EC 4.2.1.131). Catalysed by carotenoid 1,2-hydratase: RPB_4006.
  3',4'-Dihydrorhodovibrin => 3,4,3',4'-Tetrahydrospirilloxanthin. 3',4'-Dihydrorhodovibrin + S-Adenosyl-L-methionine <=> 3,4,3',4'-Tetrahydrospirilloxanthin + S-Adenosyl-L-homocysteine (R07529, EC 2.1.1.210). Catalysed by demethylspheroidene O-methyltransferase: RPB_4003.
  Chlorobactene => Hydroxychlorobactene. Chlorobactene + H2O <=> Hydroxychlorobactene (R07543, EC 4.2.1.131). Catalysed by carotenoid 1,2-hydratase: RPB_4006.
  1'-Hydroxy-gamma-carotene <=> 1'-Hydroxytorulene (R07517, EC 1.14.99.-). Catalysed by 1-hydroxycarotenoid 3,4-desaturase: RPB_4005.

Modules complete in this genome:
  Lycopene biosynthesis, geranylgeranyl-PP => lycopene (M00097)
  Spirilloxanthin biosynthesis, bacteria, lycopene => spirilloxanthin (M01039)
